# Galactose metabolism - Vibrio sp. B1Z05
KEGG pathway viq00052
Organism: Vibrio sp. B1Z05 (Prokaryotes > Bacteria > other Gammaproteobacteria > Vibrio)
Derived from the reference map by orthology, which does not show that the pathway is active here.
Only part of this genome's gene assignments is listed here.
Class: Metabolism > Carbohydrate metabolism

Reactions:
- UDP-alpha-D-galactose <=> UDP-glucose. UDP-glucose <=> UDP-alpha-D-galactose (R00291, EC 5.1.3.2). Catalysed by UDP-glucose 4-epimerase: galE (QV280_15095).
- D-Tagatose 6-phosphate <=> D-Tagatose 1,6-bisphosphate. D-Tagatose 6-phosphate + ATP <=> D-Tagatose 1,6-bisphosphate + ADP (R03236, EC 2.7.1.11). Catalysed by 6-phosphofructokinase 1: pfkA (QV280_11775).
- D-Tagatose 6-phosphate <=> D-Tagatose 1,6-bisphosphate. CTP + D-Tagatose 6-phosphate <=> CDP + D-Tagatose 1,6-bisphosphate (R03237, EC 2.7.1.11). Catalysed by 6-phosphofructokinase 1: pfkA.
- D-Tagatose 6-phosphate <=> D-Tagatose 1,6-bisphosphate. UTP + D-Tagatose 6-phosphate <=> UDP + D-Tagatose 1,6-bisphosphate (R03238, EC 2.7.1.11). Catalysed by 6-phosphofructokinase 1: pfkA.
- D-Tagatose 6-phosphate <=> D-Tagatose 1,6-bisphosphate. ITP + D-Tagatose 6-phosphate <=> IDP + D-Tagatose 1,6-bisphosphate (R03239, EC 2.7.1.11). Catalysed by 6-phosphofructokinase 1: pfkA.
- D-Glucose 1-phosphate <=> UDP-glucose. UTP + D-Glucose 1-phosphate <=> Diphosphate + UDP-glucose (R00289, EC 2.7.7.9). Catalysed by UTP--glucose-1-phosphate uridylyltransferase: galU (QV280_11285), galU (QV280_13825).
- D-Glucose 1-phosphate <=> alpha-D-Glucose 6-phosphate (R00959, EC 5.4.2.2). Catalysed by phosphoglucomutase: pgm (QV280_08985).
